Path2Models BMID000000140636: Fatty acid biosynthesis
Organism: Bacteroides vulgatus (strain ATCC 8482 / DSM 1447 / NCTC 11154)
44 reactions and 20 genes.
The model assigns no subsystems; reactions are grouped by the KEGG pathway of their KEGG reaction, so a group may be only a fragment of its pathway. Arrows are two-way because the pipeline did not curate directions.

- H(+) + NADH(2-) + trans-Hexadec-2-enoyl-[acp] <=> NAD(+) + palmitoyl-[acyl-carrier protein] in the intracellular. Hexadecanoyl-[acyl-carrier protein]:malonyl-CoA C-acyltransferase(decarboxylating, oxoacyl- and enoyl-reducing) (EC 1.3.1.9, 2.3.1.86), encoded by BVU_RS14045 or BVU_RS10065. KEGG R04969.
- CO(2) + 3-Oxostearoyl-[acp] + holo-[acyl-carrier protein] <=> carboxyacetyl-[acyl-carrier protein] + palmitoyl-[acyl-carrier protein] in the intracellular. R07762 (EC 2.3.1.179, 2.3.1.199, 2.3.1.41), encoded by fabF or BVU_RS05130 or BVU_RS05170. KEGG R07762.
- H(+) + trans-Hexadec-2-enoyl-[acp] + NADPH <=> NADP(+) + palmitoyl-[acyl-carrier protein] in the intracellular. Hexadecanoyl-[acyl-carrier protein:malonyl-CoA C-acyltransferase(decarboxylating, oxoacyl- and enoyl-reducing and thioester-hydrolysing) (EC 1.3.1.10, 2.3.1.85), encoded by BVU_RS10065 or BVU_RS14045. KEGG R04970.
- H(+) + 3-Oxostearoyl-[acp] + NADPH <=> 3-Hydroxyoctadecanoyl-[acp] + NADP(+) in the intracellular. R07763 (EC 1.1.1.100), encoded by fabG or flxB. KEGG R07763.
- H2O + (2E)-Octadecenoyl-[acp] <=> 3-Hydroxyoctadecanoyl-[acp] in the intracellular. R07764 (EC 4.2.1.134), encoded by BVU_RS05200. KEGG R07764.
- H(+) + 3-oxopalmitoyl-[acyl-carrier protein] + NADPH <=> (3R)-3-Hydroxypalmitoyl-[acyl-carrier protein] + NADP(+) in the intracellular. (3R)-3-Hydroxypalmitoyl-[acyl-carrier-protein]:NADP+ oxidoreductase (EC 1.1.1.100, 2.3.1.85, 2.3.1.86), encoded by fabG or flxB. KEGG R04543.
- H2O + trans-Hexadec-2-enoyl-[acp] <=> (3R)-3-Hydroxypalmitoyl-[acyl-carrier protein] in the intracellular. (3R)-3-Hydroxypalmitoyl-[acyl-carrier-protein] hydro-lyase (EC 2.3.1.85, 2.3.1.86, 4.2.1.59, 4.2.1.61), encoded by BVU_RS00500 or BVU_RS05200. KEGG R04544.
- H(+) + 3-Oxotetradecanoyl-[acp] + NADPH <=> (3R)-3-Hydroxytetradecanoyl-[acyl-carrier protein] + NADP(+) in the intracellular. (3R)-3-Hydroxytetradecanoyl-[acyl-carrier-protein]:NADP+ oxidoreductase (EC 1.1.1.100, 2.3.1.85, 2.3.1.86), encoded by fabG or flxB. KEGG R04566.
- H2O + trans-Tetradec-2-enoyl-[acp] <=> (3R)-3-Hydroxytetradecanoyl-[acyl-carrier protein] in the intracellular. (3R)-3-Hydroxypalmitoyl-[acyl-carrier-protein] hydro-lyase (EC 2.3.1.85, 2.3.1.86, 4.2.1.59, 4.2.1.61), encoded by BVU_RS00500 or BVU_RS05200. KEGG R04568.
- H(+) + 3-Oxododecanoyl-[acp] + NADPH <=> (R)-3-Hydroxydodecanoyl-[acp] + NADP(+) in the intracellular. (3R)-3-Hydroxydodecanoyl-[acyl-carrier-protein]:NADP+ oxidoreductase (EC 1.1.1.100, 2.3.1.85, 2.3.1.86), encoded by fabG or flxB. KEGG R04964.
- H2O + trans-Dodec-2-enoyl-[acp] <=> (R)-3-Hydroxydodecanoyl-[acp] in the intracellular. (3R)-3-Hydroxybutanoyl-[acyl-carrier-protein] hydro-lyase (EC 2.3.1.85, 2.3.1.86, 4.2.1.58, 4.2.1.59, 4.2.1.60, 4.2.1.61), encoded by BVU_RS00500 or BVU_RS05200. KEGG R04965.
- H(+) + 3-Oxodecanoyl-[acp] + NADPH <=> (3R)-3-Hydroxydecanoyl-[acyl-carrier protein] + NADP(+) in the intracellular. (3R)-3-Hydroxydecanoyl-[acyl-carrier-protein]:NADP+ oxidoreductase (EC 1.1.1.100, 2.3.1.85, 2.3.1.86), encoded by fabG or flxB. KEGG R04534.
- H2O + trans-Dec-2-enoyl-[acp] <=> (3R)-3-Hydroxydecanoyl-[acyl-carrier protein] in the intracellular. (3R)-3-Hydroxybutanoyl-[acyl-carrier-protein] hydro-lyase (EC 2.3.1.85, 2.3.1.86, 4.2.1.58, 4.2.1.59, 4.2.1.60, 4.2.1.61), encoded by BVU_RS00500 or BVU_RS05200. KEGG R04535.
- H(+) + 3-Oxooctanoyl-[acp] + NADPH <=> (3R)-3-Hydroxyoctanoyl-[acyl-carrier protein] + NADP(+) in the intracellular. (3R)-3-Hydroxyoctanoyl-[acyl-carrier-protein]:NADP+ oxidoreductase (EC 1.1.1.100, 2.3.1.85, 2.3.1.86), encoded by fabG or flxB. KEGG R04536.
- H2O + trans-Oct-2-enoyl-[acp] <=> (3R)-3-Hydroxyoctanoyl-[acyl-carrier protein] in the intracellular. (3R)-3-Hydroxybutanoyl-[acyl-carrier-protein] hydro-lyase (EC 2.3.1.85, 2.3.1.86, 4.2.1.58, 4.2.1.59, 4.2.1.61), encoded by BVU_RS00500 or BVU_RS05200. KEGG R04537.
- H(+) + 3-Oxohexanoyl-[acp] + NADPH <=> (R)-3-Hydroxyhexanoyl-[acp] + NADP(+) in the intracellular. (3R)-3-Hydroxyhexanoyl-[acyl-carrier-protein]:NADP+ oxidoreductase (EC 1.1.1.100, 2.3.1.85, 2.3.1.86), encoded by fabG or flxB. KEGG R04953.
- H2O + trans-Hex-2-enoyl-[acp] <=> (R)-3-Hydroxyhexanoyl-[acp] in the intracellular. (3R)-3-Hydroxybutanoyl-[acyl-carrier-protein] hydro-lyase (EC 2.3.1.85, 2.3.1.86, 4.2.1.58, 4.2.1.59), encoded by BVU_RS00500 or BVU_RS05200. KEGG R04954.
- H(+) + acetoacetyl-[acyl-carrier protein] + NADPH <=> NADP(+) + (3R)-3-Hydroxybutanoyl-[acyl-carrier protein] in the intracellular. (3R)-3-Hydroxybutanoyl-[acyl-carrier protein]:NADP+ oxidoreductase (EC 1.1.1.100, 2.3.1.85, 2.3.1.86), encoded by fabG or flxB. KEGG R04533.
- H2O + But-2-enoyl-[acyl-carrier protein] <=> (3R)-3-Hydroxybutanoyl-[acyl-carrier protein] in the intracellular. (3R)-3-Hydroxybutanoyl-[acyl-carrier-protein] hydro-lyase (EC 4.2.1.58, 4.2.1.59), encoded by BVU_RS00500 or BVU_RS05200. KEGG R04428.
- H(+) + trans-Tetradec-2-enoyl-[acp] + NADPH <=> NADP(+) + myristoyl-[acyl-carrier protein] in the intracellular. Tetradecanoyl-[acyl-carrier protein]:malonyl-CoA C-acyltransferase(decarboxylating, oxoacyl- and enoyl-reducing and thioester-hydrolysing) (EC 1.3.1.10, 2.3.1.85), encoded by BVU_RS10065 or BVU_RS14045. KEGG R04967.
- H(+) + NADH(2-) + trans-Tetradec-2-enoyl-[acp] <=> myristoyl-[acyl-carrier protein] + NAD(+) in the intracellular. Tetradecanoyl-[acyl-carrier protein]:malonyl-CoA C-acyltransferase(decarboxylating, oxoacyl- and enoyl-reducing) (EC 1.3.1.9, 2.3.1.86), encoded by BVU_RS14045 or BVU_RS10065. KEGG R04966.
- CO(2) + 3-oxopalmitoyl-[acyl-carrier protein] + holo-[acyl-carrier protein] <=> carboxyacetyl-[acyl-carrier protein] + myristoyl-[acyl-carrier protein] in the intracellular. Tetradecanoyl-[acyl-carrier protein]:malonyl-[acyl-carrier-protein] C-acyltransferase (decarboxylating) (EC 2.3.1.179, 2.3.1.180, 2.3.1.41, 2.3.1.85, 2.3.1.86), encoded by fabF or BVU_RS05130 or BVU_RS05170. KEGG R04968.
- acetyl-[acyl-carrier protein] + carboxyacetyl-[acyl-carrier protein] <=> acetoacetyl-[acyl-carrier protein] + CO(2) + holo-[acyl-carrier protein] in the intracellular. Acyl-[acyl-carrier-protein]:malonyl-[acyl-carrier-protein] C-acyltransferase (decarboxylating) (EC 2.3.1.179, 2.3.1.180, 2.3.1.41, 2.3.1.85, 2.3.1.86), encoded by BVU_RS02315 or BVU_RS05130 or BVU_RS05170 or fabF. KEGG R04355.
- CoA + acetyl-[acyl-carrier protein] <=> acetyl-CoA(4-) + holo-[acyl-carrier protein] in the intracellular. acetyl-CoA:[acyl-carrier-protein] S-acetyltransferase (EC 2.3.1.179, 2.3.1.180, 2.3.1.38, 2.3.1.41, 2.3.1.85, 2.3.1.86), encoded by BVU_RS02315 or MetaCyc_GH96_2713_MONOMER. KEGG R01624.
- CO(2) + 3-Oxotetradecanoyl-[acp] + holo-[acyl-carrier protein] <=> carboxyacetyl-[acyl-carrier protein] + a dodecanoyl-[acp] in the intracellular. dodecanoyl-[acyl-carrier-protein]:malonyl-[acyl-carrier-protein] C-acyltransferase (decarboxylating) (EC 2.3.1.179, 2.3.1.180, 2.3.1.41, 2.3.1.85, 2.3.1.86), encoded by fabF or BVU_RS05130 or BVU_RS05170. KEGG R04726.
- H(+) + NADH(2-) + trans-Dodec-2-enoyl-[acp] <=> a dodecanoyl-[acp] + NAD(+) in the intracellular. Dodecanoyl-[acyl-carrier protein]:malonyl-CoA C-acyltransferase(decarboxylating, oxoacyl- and enoyl-reducing) (EC 1.3.1.9, 2.3.1.86), encoded by BVU_RS14045 or BVU_RS10065. KEGG R04724.
- H(+) + trans-Dodec-2-enoyl-[acp] + NADPH <=> NADP(+) + a dodecanoyl-[acp] in the intracellular. Dodecanoyl-[acyl-carrier protein]: malonyl-CoA C-acyltransferase(decarboxylating, oxoacyl- and enoyl-reducing and thioester-hydrolysing) (EC 1.3.1.10, 2.3.1.85), encoded by BVU_RS10065 or BVU_RS14045. KEGG R04725.
- H2O + a dodecanoyl-[acp] <=> H(+) + laurate + holo-[acyl-carrier protein] in the intracellular. Dodecanoyl-[acyl-carrier-protein] hydrolase (EC 3.1.2.14, 3.1.2.21), no gene assigned. KEGG R04014.
- CO(2) + 3-Oxododecanoyl-[acp] + holo-[acyl-carrier protein] <=> decanoyl-[acyl-carrier protein] + carboxyacetyl-[acyl-carrier protein] in the intracellular. Decanoyl-[acyl-carrier protein]:malonyl-[acyl-carrier-protein] C-acyltransferase (decarboxylating) (EC 2.3.1.179, 2.3.1.180, 2.3.1.41, 2.3.1.85, 2.3.1.86), encoded by fabF or BVU_RS05130 or BVU_RS05170. KEGG R04963.
- H(+) + NADH(2-) + trans-Dec-2-enoyl-[acp] <=> decanoyl-[acyl-carrier protein] + NAD(+) in the intracellular. Decanoyl-[acyl-carrier protein]:malonyl-CoA C-acyltransferase(decarboxylating, oxoacyl- and enoyl-reducing) (EC 1.3.1.9, 2.3.1.86), encoded by BVU_RS14045 or BVU_RS10065. KEGG R04961.
- H(+) + trans-Dec-2-enoyl-[acp] + NADPH <=> decanoyl-[acyl-carrier protein] + NADP(+) in the intracellular. Decanoyl-[acyl-carrier protein]:malonyl-CoA C-acyltransferase(decarboxylating, oxoacyl- and enoyl-reducing and thioester-hydrolysing) (EC 1.3.1.10, 2.3.1.85), encoded by BVU_RS10065 or BVU_RS14045. KEGG R04962.
- H(+) + trans-Oct-2-enoyl-[acp] + NADPH <=> NADP(+) + octanoyl-[acyl-carrier protein] in the intracellular. Octanoyl-[acyl-carrier protein]:malonyl-CoA C-acyltransferase(decarboxylating, oxoacyl- and enoyl-reducing and thioester-hydrolysing) (EC 1.3.1.10, 2.3.1.85), encoded by BVU_RS10065 or BVU_RS14045. KEGG R04959.
- H(+) + trans-Hex-2-enoyl-[acp] + NADPH <=> Hexanoyl-[acp] + NADP(+) in the intracellular. Hexanoyl-[acyl-carrier protein]:oxoacyl- and enoyl-reducing and thioester-hydrolysing) (EC 1.3.1.10, 2.3.1.85), encoded by BVU_RS10065 or BVU_RS14045. KEGG R04956.
- H(+) + NADH(2-) + trans-Hex-2-enoyl-[acp] <=> Hexanoyl-[acp] + NAD(+) in the intracellular. Hexanoyl-[acyl-carrier protein]:malonyl-CoA C-acyltransferase(decarboxylating, oxoacyl- and enoyl-reducing) (EC 1.3.1.9, 2.3.1.86), encoded by BVU_RS14045 or BVU_RS10065. KEGG R04955.
- CO(2) + 3-Oxooctanoyl-[acp] + holo-[acyl-carrier protein] <=> carboxyacetyl-[acyl-carrier protein] + Hexanoyl-[acp] in the intracellular. hexanoyl-[acyl-carrier protein]:malonyl-[acyl-carrier-protein] C-acyltransferase (decarboxylating) (EC 2.3.1.179, 2.3.1.180, 2.3.1.41, 2.3.1.85, 2.3.1.86), encoded by fabF or BVU_RS05130 or BVU_RS05170. KEGG R04957.
- CO(2) + 3-Oxodecanoyl-[acp] + holo-[acyl-carrier protein] <=> carboxyacetyl-[acyl-carrier protein] + octanoyl-[acyl-carrier protein] in the intracellular. Octanoyl-[acyl-carrier protein]:malonyl-[acyl-carrier-protein] C-acyltransferase (decarboxylating) (EC 2.3.1.179, 2.3.1.180, 2.3.1.41, 2.3.1.85, 2.3.1.86), encoded by fabF or BVU_RS05130 or BVU_RS05170. KEGG R04960.
- CO(2) + 3-Oxohexanoyl-[acp] + holo-[acyl-carrier protein] <=> carboxyacetyl-[acyl-carrier protein] + Butyryl-[acp] in the intracellular. butyryl-[acyl-carrier protein]:malonyl-[acyl-carrier-protein] C-acyltransferase (decarboxylating) (EC 2.3.1.179, 2.3.1.180, 2.3.1.41, 2.3.1.85, 2.3.1.86), encoded by fabF or BVU_RS05130 or BVU_RS05170. KEGG R04952.
- H(+) + NADH(2-) + But-2-enoyl-[acyl-carrier protein] <=> Butyryl-[acp] + NAD(+) in the intracellular. Butyryl-[acyl-carrier protein]:malonyl-CoA C-acyltransferase(decarboxylating, oxoacyl- and enoyl-reducing) (EC 1.3.1.9, 2.3.1.86), encoded by BVU_RS14045 or BVU_RS10065. KEGG R04429.
- H(+) + But-2-enoyl-[acyl-carrier protein] + NADPH <=> Butyryl-[acp] + NADP(+) in the intracellular. Butyryl-[acyl-carrier protein]:malonyl-CoA C-acyltransferase(decarboxylating, oxoacyl- and enoyl-reducing and thioester-hydrolysing) (EC 1.3.1.10), encoded by BVU_RS10065 or BVU_RS14045. KEGG R04430.
- H(+) + NADH(2-) + trans-Oct-2-enoyl-[acp] <=> NAD(+) + octanoyl-[acyl-carrier protein] in the intracellular. Octanoyl-[acyl-carrier protein]:malonyl-CoA C-acyltransferase(decarboxylating, oxoacyl- and enoyl-reducing) (EC 1.3.1.9, 2.3.1.86), encoded by BVU_RS14045 or BVU_RS10065. KEGG R04958.
- H(+) + NADH(2-) + (2E)-Octadecenoyl-[acp] <=> Octadecanoyl-[acyl-carrier protein] + NAD(+) in the intracellular. R07765 (EC 1.3.1.93), encoded by BVU_RS10065 or BVU_RS14045. KEGG R07765.
- CoA + carboxyacetyl-[acyl-carrier protein] <=> malonyl-CoA(5-) + holo-[acyl-carrier protein] in the intracellular. Malonyl-CoA:[acyl-carrier-protein] S-malonyltransferase (EC 2.3.1.0, 2.3.1.39, 2.3.1.85, 2.3.1.86), encoded by fabD. KEGG R01626.
- H(+) + malonyl-CoA(5-) + ADP + phosphate <=> acetyl-CoA(4-) + ATP + bicarbonate in the intracellular. Acetyl-CoA:carbon-dioxide ligase (ADP-forming) (EC 6.4.1.2), encoded by accC or accC. KEGG R00742.
- diphosphate(3-) + AMP + palmitoyl-CoA <=> palmitate + CoA + ATP in the intracellular. Palmitate:CoA ligase (AMP-forming) (EC 6.2.1.12, 6.2.1.3), encoded by BVU_RS00045 or BVU_RS07510 or BVU_RS19410 or MetaCyc_GH96_9_MONOMER or MetaCyc_GH96_1481_MONOMER or MetaCyc_GH96_3019_MONOMER or MetaCyc_GH96_3860_MONOMER. KEGG R01280.

Genes: BVU_RS14045, BVU_RS10065, BVU_RS05200, fabF, BVU_RS05130, BVU_RS05170, fabG, flxB, BVU_RS02315, MetaCyc_GH96_2713_MONOMER, BVU_RS00500, fabD, BVU_RS00045, BVU_RS07510, BVU_RS19410, MetaCyc_GH96_9_MONOMER, MetaCyc_GH96_1481_MONOMER, MetaCyc_GH96_3019_MONOMER, MetaCyc_GH96_3860_MONOMER, accC